A KEGG organism pathway
Organism: Candidatus Sulfurimonas marisnigri (Prokaryotes > Bacteria > Campylobacterota > Sulfurimonas)
Derived from the reference map by orthology, which does not show that the pathway is active here.

## Reaction sequence 1
Step 1: Pyruvate => (S)-2-Acetolactate. (S)-2-Acetolactate + CO2 <=> 2 Pyruvate (R00226, EC 2.2.1.6). Catalysed by acetolactate synthase I/II/III large subunit: HUE87_06885; acetolactate synthase I/III small subunit: ilvN (HUE87_06880).
Step 2: (S)-2-Acetolactate <=> 3-Hydroxy-3-methyl-2-oxobutanoic acid (R05071, EC 1.1.1.86). Catalysed by ketol-acid reductoisomerase: ilvC (HUE87_02825).
Step 3: 3-Hydroxy-3-methyl-2-oxobutanoic acid => (R)-2,3-Dihydroxy-3-methylbutanoate. (R)-2,3-Dihydroxy-3-methylbutanoate + NADP+ <=> 3-Hydroxy-3-methyl-2-oxobutanoic acid + NADPH + H+ (R04440, EC 1.1.1.86). Catalysed by ketol-acid reductoisomerase: ilvC.
  Alternative to steps 2-3: (S)-2-Acetolactate => (R)-2,3-Dihydroxy-3-methylbutanoate. (R)-2,3-Dihydroxy-3-methylbutanoate + NADP+ <=> (S)-2-Acetolactate + NADPH + H+ (R04439, EC 1.1.1.86). Catalysed by ketol-acid reductoisomerase: ilvC.
Step 4: (R)-2,3-Dihydroxy-3-methylbutanoate => 3-Methyl-2-oxobutanoic acid. (R)-2,3-Dihydroxy-3-methylbutanoate <=> 3-Methyl-2-oxobutanoic acid + H2O (R04441, EC 4.2.1.9). Catalysed by dihydroxy-acid dehydratase: ilvD (HUE87_11740).
Step 5: 3-Methyl-2-oxobutanoic acid <=> L-Valine. L-Valine + 2-Oxoglutarate <=> 3-Methyl-2-oxobutanoic acid + L-Glutamate (R01214, EC 2.6.1.42). Catalysed by branched-chain amino acid aminotransferase: HUE87_11115.
Step 6: New starting compound: 2-Oxobutanoate => (S)-2-Aceto-2-hydroxybutanoate. Pyruvate + 2-Oxobutanoate <=> (S)-2-Aceto-2-hydroxybutanoate + CO2 (R08648, EC 2.2.1.6). Catalysed by acetolactate synthase I/II/III large subunit: HUE87_06885; acetolactate synthase I/III small subunit: ilvN.
Step 7: (S)-2-Aceto-2-hydroxybutanoate <=> (R)-3-Hydroxy-3-methyl-2-oxopentanoate (R05069, EC 1.1.1.86). Catalysed by ketol-acid reductoisomerase: ilvC.
Step 8: (R)-3-Hydroxy-3-methyl-2-oxopentanoate => (R)-2,3-Dihydroxy-3-methylpentanoate. (R)-2,3-Dihydroxy-3-methylpentanoate + NADP+ <=> (R)-3-Hydroxy-3-methyl-2-oxopentanoate + NADPH + H+ (R05068, EC 1.1.1.86). Catalysed by ketol-acid reductoisomerase: ilvC.
Step 9: (R)-2,3-Dihydroxy-3-methylpentanoate => (S)-3-Methyl-2-oxopentanoic acid. (R)-2,3-Dihydroxy-3-methylpentanoate <=> (S)-3-Methyl-2-oxopentanoic acid + H2O (R05070, EC 4.2.1.9). Catalysed by dihydroxy-acid dehydratase: ilvD.
Step 10: (S)-3-Methyl-2-oxopentanoic acid <=> L-Isoleucine. L-Isoleucine + 2-Oxoglutarate <=> (S)-3-Methyl-2-oxopentanoic acid + L-Glutamate (R02199, EC 2.6.1.42). Catalysed by branched-chain amino acid aminotransferase: HUE87_11115.

## Reaction sequence 2
Step 1: L-Aspartate => 4-Phospho-L-aspartate. ATP + L-Aspartate <=> ADP + 4-Phospho-L-aspartate (R00480, EC 2.7.2.4). Catalysed by aspartate kinase: HUE87_02780.
Step 2: 4-Phospho-L-aspartate => L-Aspartate 4-semialdehyde. L-Aspartate 4-semialdehyde + Orthophosphate + NADP+ <=> 4-Phospho-L-aspartate + NADPH + H+ (R02291, EC 1.2.1.11). Catalysed by aspartate-semialdehyde dehydrogenase: HUE87_03610.
Step 3: L-Aspartate 4-semialdehyde => (2S,4S)-4-Hydroxy-2,3,4,5-tetrahydrodipicolinate. L-Aspartate 4-semialdehyde + Pyruvate <=> (2S,4S)-4-Hydroxy-2,3,4,5-tetrahydrodipicolinate + H2O (R10147, EC 4.3.3.7). Catalysed by 4-hydroxy-tetrahydrodipicolinate synthase: HUE87_07465.
Step 4: (2S,4S)-4-Hydroxy-2,3,4,5-tetrahydrodipicolinate => 2,3,4,5-Tetrahydrodipicolinate. 2,3,4,5-Tetrahydrodipicolinate + NAD+ + H2O <=> (2S,4S)-4-Hydroxy-2,3,4,5-tetrahydrodipicolinate + NADH + H+ (R04198, EC 1.17.1.8). Catalysed by 4-hydroxy-tetrahydrodipicolinate reductase: HUE87_11080. Alternatively: 2,3,4,5-Tetrahydrodipicolinate + NADP+ + H2O <=> (2S,4S)-4-Hydroxy-2,3,4,5-tetrahydrodipicolinate + NADPH + H+ (R04199, EC 1.17.1.8). Catalysed by 4-hydroxy-tetrahydrodipicolinate reductase: HUE87_11080.
Step 5: 2,3,4,5-Tetrahydrodipicolinate => N-Succinyl-2-L-amino-6-oxoheptanedioate. Succinyl-CoA + 2,3,4,5-Tetrahydrodipicolinate + H2O <=> CoA + N-Succinyl-2-L-amino-6-oxoheptanedioate (R04365, EC 2.3.1.117). Catalysed by 2,3,4,5-tetrahydropyridine-2,6-dicarboxylate N-succinyltransferase: HUE87_06360.
Step 6: N-Succinyl-2-L-amino-6-oxoheptanedioate => N-Succinyl-LL-2,6-diaminoheptanedioate. N-Succinyl-LL-2,6-diaminoheptanedioate + 2-Oxoglutarate <=> N-Succinyl-2-L-amino-6-oxoheptanedioate + L-Glutamate (R04475, EC 2.6.1.17). Catalysed by acetylornithine/N-succinyldiaminopimelate aminotransferase: HUE87_07600.
Step 7: N-Succinyl-LL-2,6-diaminoheptanedioate => LL-2,6-Diaminoheptanedioate. N-Succinyl-LL-2,6-diaminoheptanedioate + H2O <=> Succinate + LL-2,6-Diaminoheptanedioate (R02734, EC 3.5.1.18). Catalysed by succinyl-diaminopimelate desuccinylase: dapE (HUE87_08800).
Step 8: LL-2,6-Diaminoheptanedioate <=> meso-2,6-Diaminoheptanedioate (R02735, EC 5.1.1.7). Catalysed by diaminopimelate epimerase: HUE87_12245.
Step 9: meso-2,6-Diaminoheptanedioate => L-Lysine. meso-2,6-Diaminoheptanedioate <=> L-Lysine + CO2 (R00451, EC 4.1.1.20). Catalysed by diaminopimelate decarboxylase: lysA (HUE87_02185).

## Reaction sequence 3
Step 1: 5-Phospho-alpha-D-ribose 1-diphosphate => 1-(5-Phospho-D-ribosyl)-ATP. 1-(5-Phospho-D-ribosyl)-ATP + Diphosphate <=> ATP + 5-Phospho-alpha-D-ribose 1-diphosphate (R01071, EC 2.4.2.17). Catalysed by ATP phosphoribosyltransferase: HUE87_05160.
Step 2: 1-(5-Phospho-D-ribosyl)-ATP => Phosphoribosyl-AMP. 1-(5-Phospho-D-ribosyl)-ATP + H2O <=> Phosphoribosyl-AMP + Diphosphate (R04035, EC 3.6.1.31). Catalysed by phosphoribosyl-AMP cyclohydrolase / phosphoribosyl-ATP pyrophosphohydrolase: HUE87_11105.
Step 3: Phosphoribosyl-AMP => 5-(5-Phospho-D-ribosylaminoformimino)-1-(5-phosphoribosyl)-imidazole-4-carboxamide. Phosphoribosyl-AMP + H2O <=> 5-(5-Phospho-D-ribosylaminoformimino)-1-(5-phosphoribosyl)-imidazole-4-carboxamide (R04037, EC 3.5.4.19). Catalysed by phosphoribosyl-AMP cyclohydrolase / phosphoribosyl-ATP pyrophosphohydrolase: HUE87_11105.
Step 4: 5-(5-Phospho-D-ribosylaminoformimino)-1-(5-phosphoribosyl)-imidazole-4-carboxamide <=> N-(5'-Phospho-D-1'-ribulosylformimino)-5-amino-1-(5''-phospho-D-ribosyl)-4-imidazolecarboxamide (R04640, EC 5.3.1.16). Catalysed by phosphoribosylformimino-5-aminoimidazole carboxamide ribotide isomerase: hisA (HUE87_02540).
Step 5: N-(5'-Phospho-D-1'-ribulosylformimino)-5-amino-1-(5''-phospho-D-ribosyl)-4-imidazolecarboxamide => D-erythro-1-(Imidazol-4-yl)glycerol 3-phosphate. N-(5'-Phospho-D-1'-ribulosylformimino)-5-amino-1-(5''-phospho-D-ribosyl)-4-imidazolecarboxamide + L-Glutamine <=> D-erythro-1-(Imidazol-4-yl)glycerol 3-phosphate + 1-(5'-Phosphoribosyl)-5-amino-4-imidazolecarboxamide + L-Glutamate (R04558, EC 4.3.2.10). Catalysed by imidazole glycerol-phosphate synthase subunit HisF: hisF (HUE87_12490); imidazole glycerol-phosphate synthase subunit HisH: hisH (HUE87_02535).
Step 6: D-erythro-1-(Imidazol-4-yl)glycerol 3-phosphate => 3-(Imidazol-4-yl)-2-oxopropyl phosphate. D-erythro-1-(Imidazol-4-yl)glycerol 3-phosphate <=> 3-(Imidazol-4-yl)-2-oxopropyl phosphate + H2O (R03457, EC 4.2.1.19). Catalysed by imidazoleglycerol-phosphate dehydratase: hisB (HUE87_06505).
Step 7: 3-(Imidazol-4-yl)-2-oxopropyl phosphate => L-Histidinol phosphate. L-Histidinol phosphate + 2-Oxoglutarate <=> 3-(Imidazol-4-yl)-2-oxopropyl phosphate + L-Glutamate (R03243, EC 2.6.1.9). Catalysed by histidinol-phosphate aminotransferase: HUE87_02200.
Step 8: L-Histidinol phosphate => L-Histidinol. L-Histidinol phosphate + H2O <=> L-Histidinol + Orthophosphate (R03013, EC 3.1.3.15). Catalysed by histidinol-phosphatase (PHP family): HUE87_11060.
Step 9: L-Histidinol => L-Histidinal. L-Histidinol + NAD+ <=> L-Histidinal + NADH + H+ (R03012, EC 1.1.1.23). Catalysed by histidinol dehydrogenase: hisD (HUE87_02325).
Step 10: L-Histidinal => L-Histidine. L-Histidinal + H2O + NAD+ <=> L-Histidine + NADH + H+ (R01163, EC 1.1.1.23). Catalysed by histidinol dehydrogenase: hisD.

## Reaction sequence 4
Step 1: Phosphoenolpyruvate + D-Erythrose 4-phosphate => 2-Dehydro-3-deoxy-D-arabino-heptonate 7-phosphate. Phosphoenolpyruvate + D-Erythrose 4-phosphate + H2O <=> 2-Dehydro-3-deoxy-D-arabino-heptonate 7-phosphate + Orthophosphate (R01826, EC 2.5.1.54). Catalysed by 3-deoxy-7-phosphoheptulonate synthase: HUE87_08120.
Step 2: 2-Dehydro-3-deoxy-D-arabino-heptonate 7-phosphate => 3-Dehydroquinate. 2-Dehydro-3-deoxy-D-arabino-heptonate 7-phosphate <=> 3-Dehydroquinate + Orthophosphate (R03083, EC 4.2.3.4). Catalysed by 3-dehydroquinate synthase: HUE87_06075.
Step 3: 3-Dehydroquinate => 3-Dehydroshikimate. 3-Dehydroquinate <=> 3-Dehydroshikimate + H2O (R03084, EC 4.2.1.10). Catalysed by 3-dehydroquinate dehydratase II: aroQ (HUE87_04160).
Step 4: 3-Dehydroshikimate => Shikimate. Shikimate + NADP+ <=> 3-Dehydroshikimate + NADPH + H+ (R02413, EC 1.1.1.25). Catalysed by shikimate dehydrogenase: HUE87_08165.
Step 5: Shikimate => Shikimate 3-phosphate. ATP + Shikimate <=> ADP + Shikimate 3-phosphate (R02412, EC 2.7.1.71). Catalysed by shikimate kinase: HUE87_02315.
Step 6: Shikimate 3-phosphate => 5-O-(1-Carboxyvinyl)-3-phosphoshikimate. Phosphoenolpyruvate + Shikimate 3-phosphate <=> Orthophosphate + 5-O-(1-Carboxyvinyl)-3-phosphoshikimate (R03460, EC 2.5.1.19). Catalysed by 3-phosphoshikimate 1-carboxyvinyltransferase: aroA (HUE87_05035).
Step 7: 5-O-(1-Carboxyvinyl)-3-phosphoshikimate => Chorismate. 5-O-(1-Carboxyvinyl)-3-phosphoshikimate <=> Chorismate + Orthophosphate (R01714, EC 4.2.3.5). Catalysed by chorismate synthase: aroC (HUE87_12155).

## Reaction sequence 5
Step 1: Chorismate => Anthranilate. Chorismate + Ammonia <=> Anthranilate + Pyruvate + H2O (R00985, EC 4.1.3.27). Catalysed by anthranilate synthase component I: HUE87_08160; anthranilate synthase component II: HUE87_02905. Alternatively: Chorismate + L-Glutamine <=> Anthranilate + Pyruvate + L-Glutamate (R00986, EC 4.1.3.27). Catalysed by anthranilate synthase component I: HUE87_08160; anthranilate synthase component II: HUE87_02905.
Step 2: Anthranilate => N-(5-Phospho-D-ribosyl)anthranilate. N-(5-Phospho-D-ribosyl)anthranilate + Diphosphate <=> Anthranilate + 5-Phospho-alpha-D-ribose 1-diphosphate (R01073, EC 2.4.2.18). Catalysed by anthranilate phosphoribosyltransferase: trpD (HUE87_06925).
Step 3: N-(5-Phospho-D-ribosyl)anthranilate <=> 1-(2-Carboxyphenylamino)-1-deoxy-D-ribulose 5-phosphate (R03509, EC 5.3.1.24). Catalysed by phosphoribosylanthranilate isomerase: HUE87_09985.
Step 4: 1-(2-Carboxyphenylamino)-1-deoxy-D-ribulose 5-phosphate => Indoleglycerol phosphate. 1-(2-Carboxyphenylamino)-1-deoxy-D-ribulose 5-phosphate <=> Indoleglycerol phosphate + CO2 + H2O (R03508, EC 4.1.1.48). Catalysed by indole-3-glycerol phosphate synthase: trpC (HUE87_04510).
Step 5: Indoleglycerol phosphate => L-Tryptophan. L-Serine + Indoleglycerol phosphate <=> L-Tryptophan + D-Glyceraldehyde 3-phosphate + H2O (R02722, EC 4.2.1.20). Catalysed by tryptophan synthase alpha chain: trpA (HUE87_02500); tryptophan synthase beta chain: trpB (HUE87_01230), trpB (HUE87_06205).

## Reaction sequence 6
Step 1: Glycerone phosphate <=> D-Glyceraldehyde 3-phosphate. D-Glyceraldehyde 3-phosphate <=> Glycerone phosphate (R01015, EC 5.3.1.1). Catalysed by triosephosphate isomerase (TIM): HUE87_10415.
Step 2: D-Glyceraldehyde 3-phosphate <=> 3-Phospho-D-glyceroyl phosphate. D-Glyceraldehyde 3-phosphate + Orthophosphate + NAD+ <=> 3-Phospho-D-glyceroyl phosphate + NADH + H+ (R01061, EC 1.2.1.12). Catalysed by glyceraldehyde 3-phosphate dehydrogenase (phosphorylating): gap (HUE87_00930), gap (HUE87_10425).
Step 3: 3-Phospho-D-glyceroyl phosphate <=> 3-Phospho-D-glycerate. ATP + 3-Phospho-D-glycerate <=> ADP + 3-Phospho-D-glyceroyl phosphate (R01512, EC 2.7.2.3). Catalysed by phosphoglycerate kinase: HUE87_10420.
Step 4: 3-Phospho-D-glycerate <=> 2-Phospho-D-glycerate. 2-Phospho-D-glycerate <=> 3-Phospho-D-glycerate (R01518, EC 5.4.2.12). Catalysed by 2,3-bisphosphoglycerate-independent phosphoglycerate mutase: HUE87_10015.
Step 5: 2-Phospho-D-glycerate <=> Phosphoenolpyruvate. 2-Phospho-D-glycerate <=> Phosphoenolpyruvate + H2O (R00658, EC 4.2.1.11). Catalysed by enolase 1/2/3: eno (HUE87_12080).
Step 6: Phosphoenolpyruvate => Pyruvate. ATP + Pyruvate <=> ADP + Phosphoenolpyruvate (R00200, EC 2.7.1.40). Catalysed by pyruvate kinase: pyk (HUE87_01265).

## Reaction sequence 7
Step 1: L-Aspartate => 4-Phospho-L-aspartate. Reaction R00480 (HUE87_02780), as in step 1 of reaction sequence 2.
Step 2: 4-Phospho-L-aspartate => L-Aspartate 4-semialdehyde. Reaction R02291 (HUE87_03610), as in step 2 of reaction sequence 2.
Step 3: L-Aspartate 4-semialdehyde => L-Homoserine. L-Homoserine + NAD+ <=> L-Aspartate 4-semialdehyde + NADH + H+ (R01773, EC 1.1.1.3). Catalysed by homoserine dehydrogenase: HUE87_11355. Alternatively: L-Homoserine + NADP+ <=> L-Aspartate 4-semialdehyde + NADPH + H+ (R01775, EC 1.1.1.3). Catalysed by homoserine dehydrogenase: HUE87_11355.
Step 4: L-Homoserine => O-Phospho-L-homoserine. ATP + L-Homoserine <=> ADP + O-Phospho-L-homoserine (R01771, EC 2.7.1.39). Catalysed by homoserine kinase: HUE87_04100.
Step 5: O-Phospho-L-homoserine => L-Threonine. O-Phospho-L-homoserine + H2O <=> L-Threonine + Orthophosphate (R01466, EC 4.2.3.1). Catalysed by threonine synthase: HUE87_04765.

## Reaction sequence 8
Step 1: L-Glutamate => N-Acetyl-L-glutamate. Acetyl-CoA + L-Glutamate <=> CoA + N-Acetyl-L-glutamate (R00259, EC 2.3.1.1). Catalysed by amino-acid N-acetyltransferase: HUE87_06530; glutamate N-acetyltransferase / amino-acid N-acetyltransferase: argJ (HUE87_09955).
Step 2: N-Acetyl-L-glutamate => N-Acetyl-L-glutamate 5-phosphate. ATP + N-Acetyl-L-glutamate <=> ADP + N-Acetyl-L-glutamate 5-phosphate (R02649, EC 2.7.2.8). Catalysed by acetylglutamate kinase: argB (HUE87_04945).
Step 3: N-Acetyl-L-glutamate 5-phosphate => N-Acetyl-L-glutamate 5-semialdehyde. N-Acetyl-L-glutamate 5-semialdehyde + Orthophosphate + NADP+ <=> N-Acetyl-L-glutamate 5-phosphate + NADPH + H+ (R03443, EC 1.2.1.38). Catalysed by N-acetyl-gamma-glutamyl-phosphate reductase: HUE87_09720.
Step 4: N-Acetyl-L-glutamate 5-semialdehyde => N-Acetylornithine. N-Acetylornithine + 2-Oxoglutarate <=> N-Acetyl-L-glutamate 5-semialdehyde + L-Glutamate (R02283, EC 2.6.1.11). Catalysed by acetylornithine/N-succinyldiaminopimelate aminotransferase: HUE87_07600.
Step 5: N-Acetylornithine => L-Ornithine. N-Acetylornithine + L-Glutamate <=> L-Ornithine + N-Acetyl-L-glutamate (R02282, EC 2.3.1.35). Catalysed by glutamate N-acetyltransferase / amino-acid N-acetyltransferase: argJ.

## Reaction sequence 9
Step 1: D-Fructose 6-phosphate + D-Glyceraldehyde 3-phosphate <=> D-Erythrose 4-phosphate + D-Xylulose 5-phosphate (R01067, EC 2.2.1.1). Catalysed by transketolase: tkt (HUE87_01395).
Step 2: D-Erythrose 4-phosphate + D-Fructose 6-phosphate <=> Sedoheptulose 7-phosphate + D-Glyceraldehyde 3-phosphate. Sedoheptulose 7-phosphate + D-Glyceraldehyde 3-phosphate <=> D-Erythrose 4-phosphate + D-Fructose 6-phosphate (R08575, EC 2.2.1.2). Catalysed by transaldolase: HUE87_02160.
Step 3: Sedoheptulose 7-phosphate + D-Glyceraldehyde 3-phosphate <=> D-Ribose 5-phosphate + D-Xylulose 5-phosphate (R01641, EC 2.2.1.1). Catalysed by transketolase: tkt.
Step 4: D-Xylulose 5-phosphate <=> D-Ribulose 5-phosphate. D-Ribulose 5-phosphate <=> D-Xylulose 5-phosphate (R01529, EC 5.1.3.1). Catalysed by ribulose-phosphate 3-epimerase: rpe (HUE87_09980).
Step 5: D-Ribulose 5-phosphate <=> D-Ribose 5-phosphate. D-Ribose 5-phosphate <=> D-Ribulose 5-phosphate (R01056, EC 5.3.1.6). Catalysed by ribose 5-phosphate isomerase B: rpiB (HUE87_06220).

## Reaction sequence 10
Step 1: Oxaloacetate + Acetyl-CoA => Citrate. Citrate + CoA <=> Acetyl-CoA + H2O + Oxaloacetate (R00351, EC 2.3.3.1). Catalysed by citrate synthase: HUE87_12545.
Step 2: Citrate => Isocitrate. Citrate <=> cis-Aconitate + H2O (R01325, EC 4.2.1.3). Catalysed by aconitate hydratase 2 / 2-methylisocitrate dehydratase: acnB (HUE87_06770). Then: Isocitrate <=> cis-Aconitate + H2O (R01900, EC 4.2.1.3). Catalysed by aconitate hydratase 2 / 2-methylisocitrate dehydratase: acnB. Alternatively: Citrate <=> Isocitrate (R01324, EC 4.2.1.3). Catalysed by aconitate hydratase 2 / 2-methylisocitrate dehydratase: acnB.
Step 3: Isocitrate => 2-Oxoglutarate. Isocitrate + NADP+ <=> Oxalosuccinate + NADPH + H+ (R01899, EC 1.1.1.42). Catalysed by isocitrate dehydrogenase: HUE87_06740. Then: Oxalosuccinate <=> 2-Oxoglutarate + CO2 (R00268, EC 1.1.1.42). Catalysed by isocitrate dehydrogenase: HUE87_06740. Alternatively: Isocitrate + NADP+ <=> 2-Oxoglutarate + CO2 + NADPH + H+ (R00267, EC 1.1.1.42). Catalysed by isocitrate dehydrogenase: HUE87_06740.

## Reaction sequence 11
Step 1: L-Glutamate => L-Glutamyl 5-phosphate. ATP + L-Glutamate <=> ADP + L-Glutamyl 5-phosphate (R00239, EC 2.7.2.11). Catalysed by glutamate 5-kinase: proB (HUE87_05260), proB (HUE87_08670), proB (HUE87_10930).
Step 2: L-Glutamyl 5-phosphate => L-Glutamate 5-semialdehyde. L-Glutamate 5-semialdehyde + Orthophosphate + NADP+ <=> L-Glutamyl 5-phosphate + NADPH + H+ (R03313, EC 1.2.1.41). Catalysed by glutamate-5-semialdehyde dehydrogenase: HUE87_04775.
Step 3: L-Glutamate 5-semialdehyde => (S)-1-Pyrroline-5-carboxylate. L-Glutamate 5-semialdehyde <=> (S)-1-Pyrroline-5-carboxylate + H2O (R03314). Non-enzymatic.
Step 4: (S)-1-Pyrroline-5-carboxylate => L-Proline. L-Proline + NADP+ <=> (S)-1-Pyrroline-5-carboxylate + NADPH + H+ (R01251, EC 1.5.1.2). Catalysed by pyrroline-5-carboxylate reductase: HUE87_05265.

## Reaction sequence 12
Step 1: Carbamoyl phosphate + L-Ornithine => L-Citrulline. Carbamoyl phosphate + L-Ornithine <=> Orthophosphate + L-Citrulline (R01398, EC 2.1.3.3). Catalysed by ornithine carbamoyltransferase: argF (HUE87_01705).
Step 2: L-Citrulline + L-Aspartate => N-(L-Arginino)succinate. ATP + L-Citrulline + L-Aspartate <=> AMP + Diphosphate + N-(L-Arginino)succinate (R01954, EC 6.3.4.5). Catalysed by argininosuccinate synthase: HUE87_08455.
Step 3: N-(L-Arginino)succinate => L-Arginine + Fumarate. N-(L-Arginino)succinate <=> Fumarate + L-Arginine (R01086, EC 4.3.2.1). Catalysed by argininosuccinate lyase: argH (HUE87_05005).

## Reaction sequence 13
Step 1: L-Serine => O-Acetyl-L-serine. L-Serine + Acetyl-CoA <=> O-Acetyl-L-serine + CoA (R00586, EC 2.3.1.30). Catalysed by serine O-acetyltransferase: cysE (HUE87_06860).
Step 2: O-Acetyl-L-serine + Hydrogen sulfide => L-Cysteine. O-Acetyl-L-serine + Hydrogen sulfide <=> L-Cysteine + Acetate (R00897, EC 2.5.1.47). Catalysed by cysteine synthase: cysK (HUE87_01965).

## Reaction sequence 14 (genes listed for only part of it)
Step 1: L-Aspartate => 4-Phospho-L-aspartate. Reaction R00480 (HUE87_02780), as in step 1 of reaction sequence 2.
Step 2: 4-Phospho-L-aspartate => L-Aspartate 4-semialdehyde. Reaction R02291 (HUE87_03610), as in step 2 of reaction sequence 2.
Step 3: L-Aspartate 4-semialdehyde => L-Homoserine. Reaction R01773 (HUE87_11355), as in step 3 of reaction sequence 7. Alternatively: Reaction R01775 (HUE87_11355), as in step 3 of reaction sequence 7.
Step 4: L-Homoserine => O-Succinyl-L-homoserine. Succinyl-CoA + L-Homoserine <=> CoA + O-Succinyl-L-homoserine (R01777, EC 2.3.1.46). Catalysed by homoserine O-acetyltransferase/O-succinyltransferase: HUE87_04645.
Step 5: O-Succinyl-L-homoserine => L-Cystathionine. Reaction R03260. No gene is listed for this step.
Step 6: From the product of step 3: L-Homoserine => O-Phospho-L-homoserine. Reaction R01771 (HUE87_04100), as in step 4 of reaction sequence 7.
Step 7: O-Phospho-L-homoserine => L-Cystathionine. Reaction R13363. No gene is listed for this step.
Step 8: L-Cystathionine => L-Homocysteine. L-Cystathionine + H2O <=> L-Homocysteine + Ammonia + Pyruvate (R01286, EC 4.4.1.13). Catalysed by cysteine-S-conjugate beta-lyase: HUE87_02235.
Step 9: L-Homocysteine => L-Methionine. 5-Methyltetrahydrofolate + L-Homocysteine <=> Tetrahydrofolate + L-Methionine (R00946, EC 2.1.1.13). Catalysed by 5-methyltetrahydrofolate--homocysteine methyltransferase: metH (HUE87_12195).

## Reaction sequence 15
Step 1: Chorismate <=> Prephenate (R01715, EC 5.4.99.5). Catalysed by chorismate mutase / prephenate dehydratase: pheA (HUE87_02195).
Step 2: Prephenate => 3-(4-Hydroxyphenyl)pyruvate. Prephenate + NAD+ <=> 3-(4-Hydroxyphenyl)pyruvate + CO2 + NADH + H+ (R01728, EC 1.3.1.12). Catalysed by prephenate dehydrogenase: HUE87_03890.
Step 3: 3-(4-Hydroxyphenyl)pyruvate => L-Tyrosine. L-Tyrosine + 2-Oxoglutarate <=> 3-(4-Hydroxyphenyl)pyruvate + L-Glutamate (R00734, EC 2.6.1.1, 2.6.1.9). Catalysed by aspartate aminotransferase: HUE87_06865; histidinol-phosphate aminotransferase: HUE87_02200.

## Reaction sequence 16 (genes listed for only part of it)
Step 1: Pyruvate => (R)-2-Methylmalate. Reaction R07399. No gene is listed for this step.
Step 2: (R)-2-Methylmalate => 2-Methylmaleate. (R)-2-Methylmalate <=> 2-Methylmaleate + H2O (R03896, EC 4.2.1.35). Catalysed by 3-isopropylmalate/(R)-2-methylmalate dehydratase large subunit: HUE87_12125; 3-isopropylmalate/(R)-2-methylmalate dehydratase small subunit: HUE87_06310.
Step 3: 2-Methylmaleate => D-erythro-3-Methylmalate. 2-Methylmaleate + H2O <=> D-erythro-3-Methylmalate (R03898, EC 4.2.1.35). Catalysed by 3-isopropylmalate/(R)-2-methylmalate dehydratase large subunit: HUE87_12125; 3-isopropylmalate/(R)-2-methylmalate dehydratase small subunit: HUE87_06310.
Step 4: D-erythro-3-Methylmalate => 2-Oxobutanoate. 2-Oxobutanoate + CO2 + NADH + H+ <=> D-erythro-3-Methylmalate + NAD+ (R00994, EC 1.1.1.85). Catalysed by 3-isopropylmalate dehydrogenase: leuB (HUE87_06315).

## Reaction sequence 17 (genes listed for only part of it)
Step 1: 3-Phospho-D-glycerate <=> 3-Phosphonooxypyruvate. 3-Phospho-D-glycerate + NAD+ <=> 3-Phosphonooxypyruvate + NADH + H+ (R01513, EC 1.1.1.95). Catalysed by D-3-phosphoglycerate dehydrogenase / 2-oxoglutarate reductase: HUE87_05055.
Step 2: 3-Phosphonooxypyruvate <=> O-Phospho-L-serine. Reaction R04173. No gene is listed for this step.
Step 3: O-Phospho-L-serine => L-Serine. O-Phospho-L-serine + H2O <=> L-Serine + Orthophosphate (R00582, EC 3.1.3.3). Catalysed by phosphoserine phosphatase: serB (HUE87_02630).

## Reaction sequence 18 (genes listed for only part of it)
Step 1: D-Ribulose 5-phosphate + Formaldehyde <=> D-arabino-Hex-3-ulose 6-phosphate. Reaction R05338. No gene is listed for this step.
Step 2: D-arabino-Hex-3-ulose 6-phosphate <=> D-Fructose 6-phosphate. Reaction R05339. No gene is listed for this step.
Step 3: D-Fructose 6-phosphate <=> D-Fructose 1,6-bisphosphate. ATP + D-Fructose 6-phosphate <=> ADP + D-Fructose 1,6-bisphosphate (R00756, EC 2.7.1.11). Catalysed by 6-phosphofructokinase 1: HUE87_00945.
Step 4: D-Fructose 1,6-bisphosphate <=> D-Glyceraldehyde 3-phosphate. D-Fructose 1,6-bisphosphate <=> Glycerone phosphate + D-Glyceraldehyde 3-phosphate (R01068, EC 4.1.2.13). Catalysed by fructose-bisphosphate aldolase, class II: fbaA (HUE87_02395).

## Further reactions
  L-Threonine => 2-Oxobutanoate. L-Threonine <=> 2-Oxobutanoate + Ammonia (R00996, EC 4.3.1.19). Catalysed by threonine dehydratase: HUE87_06895.
  L-Methionine => S-Adenosyl-L-methionine. Orthophosphate + Diphosphate + S-Adenosyl-L-methionine <=> ATP + L-Methionine + H2O (R00177, EC 2.5.1.6). Catalysed by S-adenosylmethionine synthetase: HUE87_09420, HUE87_10545.
  S-Ribosyl-L-homocysteine => L-Homocysteine. S-Ribosyl-L-homocysteine <=> (S)-4,5-Dihydroxypentane-2,3-dione + L-Homocysteine (R01291, EC 4.4.1.21). Catalysed by S-ribosylhomocysteine lyase: luxS (HUE87_11495).
  Prephenate => Phenylpyruvate. Prephenate <=> Phenylpyruvate + H2O + CO2 (R01373, EC 4.2.1.51). Catalysed by chorismate mutase / prephenate dehydratase: pheA.
  Phenylpyruvate => L-Phenylalanine. L-Phenylalanine + 2-Oxoglutarate <=> Phenylpyruvate + L-Glutamate (R00694, EC 2.6.1.1, 2.6.1.9). Catalysed by aspartate aminotransferase: HUE87_06865; histidinol-phosphate aminotransferase: HUE87_02200.
  L-Arogenate => L-Phenylalanine. L-Arogenate <=> L-Phenylalanine + H2O + CO2 (R00691, EC 4.2.1.51). Catalysed by chorismate mutase / prephenate dehydratase: pheA.
  D-Ribose 5-phosphate => 5-Phospho-alpha-D-ribose 1-diphosphate. ATP + D-Ribose 5-phosphate <=> AMP + 5-Phospho-alpha-D-ribose 1-diphosphate (R01049, EC 2.7.6.1). Catalysed by ribose-phosphate pyrophosphokinase: HUE87_09830.
  Pyruvate => Oxaloacetate. ATP + Pyruvate + HCO3- <=> ADP + Orthophosphate + Oxaloacetate (R00344, EC 6.4.1.1). Catalysed by pyruvate carboxylase subunit A: HUE87_03335; pyruvate carboxylase subunit B: HUE87_07645.
  3-Methyl-2-oxobutanoic acid => alpha-Isopropylmalate. alpha-Isopropylmalate + CoA <=> Acetyl-CoA + 3-Methyl-2-oxobutanoic acid + H2O (R01213, EC 2.3.3.13). Catalysed by 2-isopropylmalate synthase: leuA (HUE87_11165).
  alpha-Isopropylmalate => (2R,3S)-3-Isopropylmalate. (2R,3S)-3-Isopropylmalate <=> alpha-Isopropylmalate (R10170, EC 4.2.1.33). Catalysed by 3-isopropylmalate/(R)-2-methylmalate dehydratase large subunit: HUE87_12125; 3-isopropylmalate/(R)-2-methylmalate dehydratase small subunit: HUE87_06310.
  (2R,3S)-3-Isopropylmalate => 4-Methyl-2-oxopentanoate. (2R,3S)-3-Isopropylmalate + NAD+ <=> 4-Methyl-2-oxopentanoate + CO2 + NADH + H+ (R10052, EC 1.1.1.85). Catalysed by 3-isopropylmalate dehydrogenase: leuB.
  L-Aspartate <=> Oxaloacetate. L-Aspartate + 2-Oxoglutarate <=> Oxaloacetate + L-Glutamate (R00355, EC 2.6.1.1). Catalysed by aspartate aminotransferase: HUE87_06865.
  L-Aspartate => L-Asparagine. ATP + L-Aspartate + L-Glutamine + H2O <=> AMP + Diphosphate + L-Asparagine + L-Glutamate (R00578, EC 6.3.5.4). Catalysed by asparagine synthase (glutamine-hydrolysing): asnB (HUE87_00765).
  L-Glutamate => L-Glutamine. ATP + L-Glutamate + Ammonia <=> ADP + Orthophosphate + L-Glutamine (R00253, EC 6.3.1.2). Catalysed by glutamine synthetase: glnA (HUE87_11155).
  L-Glutamine => L-Glutamate. 2 L-Glutamate + NADP+ <=> L-Glutamine + 2-Oxoglutarate + NADPH + H+ (R00114, EC 1.4.1.13). Catalysed by glutamate synthase (NADPH) large chain: gltB (HUE87_07055).
  Glycine <=> L-Serine. 5,10-Methylenetetrahydrofolate + Glycine + H2O <=> Tetrahydrofolate + L-Serine (R00945, EC 2.1.2.1). Catalysed by glycine hydroxymethyltransferase: HUE87_08145.
  L-Serine => Pyruvate. L-Serine <=> Pyruvate + Ammonia (R00220, EC 4.3.1.19). Catalysed by threonine dehydratase: HUE87_06895.
  (S)-1-Pyrroline-5-carboxylate => L-Proline. L-Proline + NAD+ <=> (S)-1-Pyrroline-5-carboxylate + NADH + H+ (R01248, EC 1.5.1.2). Catalysed by pyrroline-5-carboxylate reductase: HUE87_05265.
  O-Phospho-L-serine => L-Cysteine. O-Phospho-L-serine + Hydrogen sulfide <=> L-Cysteine + Orthophosphate (R07274, EC 2.5.1.47). Catalysed by cysteine synthase: cysK.
  L-Histidinol => L-Histidine. L-Histidinol + 2 NAD+ + H2O <=> L-Histidine + 2 NADH + 2 H+ (R01158, EC 1.1.1.23). Catalysed by histidinol dehydrogenase: hisD.
  L-Leucine <=> 4-Methyl-2-oxopentanoate. L-Leucine + 2-Oxoglutarate <=> 4-Methyl-2-oxopentanoate + L-Glutamate (R01090, EC 2.6.1.42). Catalysed by branched-chain amino acid aminotransferase: HUE87_11115.

The pathway described above: Biosynthesis of amino acids - Candidatus Sulfurimonas marisnigri
KEGG pathway smas01230
Class: Pathway map

This map presents a modular architecture of the biosynthesis pathways of twenty amino acids, which may be viewed as consisting of the core part and its extensions. The core part is the KEGG module for conversion of three-carbon compounds from glyceraldehyde-3P to pyruvate, together with the pathways around serine and glycine. This KEGG module is the most conserved one in the KEGG MODULE database and is found in almost all the completely sequenced genomes. The extensions are the pathways containing the reaction modules RM001, RM033, RM032, and RM002 for biosynthesis of branched-chain amino acids (left) and basic amino acids (bottom), and the pathways for biosynthesis of histidine and aromatic amino acids (top right). It is interesting to note that the so-called essential amino acids that cannot be synthesized in human and other organisms generally appear in these extensions. Furthermore, the bottom extension of basic amino acids appears to be most divergent containing multiple pathways for lysine biosynthesis and multiple gene sets for arginine biosynthesis.

## Modules complete in this genome
  Valine/isoleucine biosynthesis, pyruvate => valine / 2-oxobutanoate => isoleucine (M00019)
  Cysteine biosynthesis, serine => cysteine (M00021)
  Shikimate pathway, phosphoenolpyruvate + erythrose-4P => chorismate (M00022)
  Tryptophan biosynthesis, chorismate => tryptophan (M00023)
  Histidine biosynthesis, PRPP => histidine (M00026)
  Ornithine biosynthesis, glutamate => ornithine (M00028)
  Citrate cycle, first carbon oxidation, oxaloacetate => 2-oxoglutarate (M00010)
  Glycolysis, core module involving three-carbon compounds (M00002)
  PRPP biosynthesis, ribose-5P => PRPP (M00005)
  Pentose phosphate pathway, non-oxidative phase, fructose-6P => ribose-5P (M00007)
  Proline biosynthesis, glutamate => proline (M00015)
  Lysine biosynthesis, succinyl-DAP pathway, aspartate => lysine (M00016)
  Threonine biosynthesis, aspartate => homoserine => threonine (M00018)
  Isoleucine biosynthesis, threonine => 2-oxobutanoate => isoleucine (M00570)
  Leucine biosynthesis, 2-oxoisovalerate => 2-oxoisocaproate (M00432)
  Arginine biosynthesis, ornithine => arginine (M00844)
